One subsystem of reducedModel-iJO-EX_glc(e)-anaerobic (zakandrewking/optSwap), a genome-scale metabolic model of Escherichia coli str. K-12 substr. MG1655: 21 reactions and 32 genes.

- D-Glycerate 2-phosphate <=> H2O + Phosphoenolpyruvate in the cytosol. enolase (EC 4.2.1.11), encoded by eno.
- ADP + H+ + Phosphoenolpyruvate => ATP + Pyruvate in the cytosol. pyruvate kinase (EC 2.7.1.40), encoded by pykA or pykF.
- Coenzyme A + Nicotinamide adenine dinucleotide + Pyruvate => Acetyl-CoA + CO2 + Nicotinamide adenine dinucleotide - reduced in the cytosol. pyruvate dehydrogenase (EC 1.2.1, 1.2.1.51, 1.2.4.1), encoded by aceE and aceF and lpd.
- ATP + H2O + Pyruvate => AMP + 2 H+ + Phosphoenolpyruvate + Phosphate in the cytosol. phosphoenolpyruvate synthase (EC 2.7.9.2), encoded by ppsA.
- D-Glycerate 2-phosphate <=> 3-Phospho-D-glycerate in the cytosol. phosphoglycerate mutase (EC 5.4.2.1, 5.4.2.11, 5.4.2.12), encoded by gpmM or ytjC or gpmA.
- D-Fructose 6-phosphate <=> Dihydroxyacetone + Glyceraldehyde 3-phosphate in the cytosol. fructose 6-phosphate aldolase (EC 4.1.2), encoded by fsaA or fsaB.
- D-Fructose 1,6-bisphosphate <=> Dihydroxyacetone phosphate + Glyceraldehyde 3-phosphate in the cytosol. fructose-bisphosphate aldolase (EC 4.1.2.13), encoded by fbaB or ydjI or fbaA.
- Dihydroxyacetone phosphate <=> Glyceraldehyde 3-phosphate in the cytosol. triose-phosphate isomerase (EC 5.3.1.1), encoded by tpiA.
- Glyceraldehyde 3-phosphate + Nicotinamide adenine dinucleotide + Phosphate => 3-Phospho-D-glyceroyl phosphate + H+ + Nicotinamide adenine dinucleotide - reduced in the cytosol. glyceraldehyde-3-phosphate dehydrogenase (EC 1.2.1.12, 1.2.1.59), encoded by gapA.
- 3-Phospho-D-glyceroyl phosphate + ADP => 3-Phospho-D-glycerate + ATP in the cytosol. phosphoglycerate kinase (EC 2.7.2.3), encoded by pgk.
- D-Fructose 1,6-bisphosphate + H2O => D-Fructose 6-phosphate + Phosphate in the cytosol. fructose-bisphosphatase (EC 3.1.3.11), encoded by glpX or fbp or yggF.
- ATP + D-Fructose 6-phosphate => ADP + D-Fructose 1,6-bisphosphate + H+ in the cytosol. phosphofructokinase (EC 2.7.1.11), encoded by pfkA or pfkB.
- D-Glucose 6-phosphate <=> D-Fructose 6-phosphate in the cytosol. glucose-6-phosphate isomerase (EC 5.3.1.9), encoded by pgi.
- D-Glucose 6-phosphate + H2O => D-Glucose + Phosphate in the cytosol. glucose-6-phosphate phosphatase (EC 3.1.3.58, 3.1.3.9), encoded by ybiV.
- ATP + D-Glucose => ADP + D-Glucose 6-phosphate + H+ in the cytosol. hexokinase (D-glucose:ATP) (EC 2.7.1.1, 2.7.1.2), encoded by glk.
- Glycogen => branching glycogen in the cytosol. 1,4-alpha-glucan branching enzyme (glycogen -> bglycogen) (EC 2.4.1.18), encoded by glgB.
- branching glycogen + Phosphate => D-Glucose 1-phosphate in the cytosol. glycogen phosphorylase (EC 2.4.1.1), encoded by malP or glgP.
- ATP + D-Glucose 1-phosphate + H+ => ADPglucose + Diphosphate in the cytosol. glucose-1-phosphate adenylyltransferase (EC 2.7.7.27), encoded by glgC.
- ADPglucose => ADP + Glycogen + H+ in the cytosol. glycogen synthase (ADPGlc) (EC 2.4.1.21), encoded by glgA.
- Glycogen + Phosphate => D-Glucose 1-phosphate in the cytosol. glycogen phosphorylase, encoded by glgP or malP.
- branching glycogen => Glycogen in the cytosol. glycogen debranching enzyme (bglycogen -> glycogen) (EC 2.4.1.18), encoded by glgX.

Genes: eno, fsaA, fsaB, fbaB, ydjI, fbaA, glpX, fbp, yggF, ybiV, gapA, glgB, glgP, malP, glgA, glgX, glgC, glk, aceE, aceF, lpd, pfkA, pfkB, pgi, pgk, gpmM, ytjC, gpmA, ppsA, pykA, pykF, tpiA

Subsystem: Glycolysis/Gluconeogenesis